# Biosynthesis of nucleotide sugars - Methylocella silvestris
KEGG pathway msl01250
Organism: Methylocella silvestris (Prokaryotes > Bacteria > Alphaproteobacteria > Methylocella)
Genes are placed on KEGG's reference pathway by orthology. The organism may not use every step.
Class: Pathway map

UDP-MurNAc biosynthesis, Fru-6P => UDP-MurNAc (module M00995, complete in this genome)
1. D-Fructose 6-phosphate => D-Glucosamine 6-phosphate. L-Glutamine + D-Fructose 6-phosphate <=> L-Glutamate + D-Glucosamine 6-phosphate (R00768, EC 2.6.1.16). Catalysed by glutamine---fructose-6-phosphate transaminase (isomerizing): Msil_0708.
2. D-Glucosamine 6-phosphate => alpha-D-Glucosamine 1-phosphate. alpha-D-Glucosamine 1-phosphate <=> D-Glucosamine 6-phosphate (R02060, EC 5.4.2.10). Catalysed by phosphoglucosamine mutase: Msil_0777.
3. alpha-D-Glucosamine 1-phosphate => N-Acetyl-alpha-D-glucosamine 1-phosphate. Acetyl-CoA + alpha-D-Glucosamine 1-phosphate <=> CoA + N-Acetyl-alpha-D-glucosamine 1-phosphate (R05332, EC 2.3.1.157). Catalysed by bifunctional UDP-N-acetylglucosamine pyrophosphorylase / glucosamine-1-phosphate N-acetyltransferase: Msil_0709.
4. N-Acetyl-alpha-D-glucosamine 1-phosphate => UDP-N-acetyl-alpha-D-glucosamine. UTP + N-Acetyl-alpha-D-glucosamine 1-phosphate <=> Diphosphate + UDP-N-acetyl-alpha-D-glucosamine (R00416, EC 2.7.7.23). Catalysed by bifunctional UDP-N-acetylglucosamine pyrophosphorylase / glucosamine-1-phosphate N-acetyltransferase: Msil_0709.
5. UDP-N-acetyl-alpha-D-glucosamine => UDP-N-acetyl-3-(1-carboxyvinyl)-D-glucosamine. Phosphoenolpyruvate + UDP-N-acetyl-alpha-D-glucosamine <=> UDP-N-acetyl-3-(1-carboxyvinyl)-D-glucosamine + Orthophosphate (R00660, EC 2.5.1.7). Catalysed by UDP-N-acetylglucosamine 1-carboxyvinyltransferase: Msil_1429.
6. UDP-N-acetyl-3-(1-carboxyvinyl)-D-glucosamine => UDP-N-acetylmuramate. UDP-N-acetylmuramate + NAD+ <=> UDP-N-acetyl-3-(1-carboxyvinyl)-D-glucosamine + NADH + H+ (R03191, EC 1.3.1.98). Catalysed by UDP-N-acetylmuramate dehydrogenase: Msil_3489. Alternatively: UDP-N-acetylmuramate + NADP+ <=> UDP-N-acetyl-3-(1-carboxyvinyl)-D-glucosamine + NADPH + H+ (R03192, EC 1.3.1.98). Catalysed by UDP-N-acetylmuramate dehydrogenase: Msil_3489.

GDP-D-Rha4N biosynthesis, Fru-6P => GDP-D-Rha4N (module M01006, complete in this genome)
1. D-Fructose 6-phosphate <=> D-Mannose 6-phosphate. D-Mannose 6-phosphate <=> D-Fructose 6-phosphate (R00772, EC 5.3.1.8). Catalysed by mannose-6-phosphate isomerase: Msil_1059; mannose-1-phosphate guanylyltransferase / mannose-6-phosphate isomerase: Msil_1595.
2. D-Mannose 6-phosphate <=> D-Mannose 1-phosphate (R01818, EC 5.4.2.8). Catalysed by phosphomannomutase / phosphoglucomutase: Msil_2810.
3. D-Mannose 1-phosphate => GDP-mannose. GTP + D-Mannose 1-phosphate <=> Diphosphate + GDP-mannose (R00885, EC 2.7.7.13). Catalysed by mannose-1-phosphate guanylyltransferase / mannose-6-phosphate isomerase: Msil_1595.
4. GDP-mannose => GDP-4-dehydro-6-deoxy-D-mannose. GDP-mannose <=> GDP-4-dehydro-6-deoxy-D-mannose + H2O (R00888, EC 4.2.1.47). Catalysed by GDPmannose 4,6-dehydratase: Msil_0082.
5. GDP-4-dehydro-6-deoxy-D-mannose => GDP-4-amino-4,6-dideoxy-alpha-D-mannose. GDP-4-amino-4,6-dideoxy-alpha-D-mannose + 2-Oxoglutarate <=> GDP-4-dehydro-6-deoxy-D-mannose + L-Glutamate (R10460, EC 2.6.1.102). Catalysed by perosamine synthetase: Msil_3637.

dTDP-L-Rha biosynthesis, Glc-1P => dTDP-L-Rha (module M00793, complete in this genome)
1. D-Glucose 1-phosphate => dTDP-glucose. dTTP + D-Glucose 1-phosphate <=> Diphosphate + dTDP-glucose (R02328, EC 2.7.7.24). Catalysed by glucose-1-phosphate thymidylyltransferase: Msil_2713.
2. dTDP-glucose => dTDP-4-oxo-6-deoxy-D-glucose. dTDP-glucose <=> dTDP-4-oxo-6-deoxy-D-glucose + H2O (R06513, EC 4.2.1.46). Catalysed by dTDP-glucose 4,6-dehydratase: Msil_2711.
3. dTDP-4-oxo-6-deoxy-D-glucose <=> dTDP-4-dehydro-beta-L-rhamnose (R06514, EC 5.1.3.13). Catalysed by dTDP-4-dehydrorhamnose 3,5-epimerase: Msil_2710.
4. dTDP-4-dehydro-beta-L-rhamnose => dTDP-L-rhamnose. dTDP-L-rhamnose + NADP+ <=> dTDP-4-dehydro-beta-L-rhamnose + NADPH + H+ (R02777, EC 1.1.1.133). Catalysed by dTDP-4-dehydrorhamnose reductase: Msil_2712.

UDP-Glc biosynthesis, Glc => UDP-Glc (module M00549, complete in this genome)
1. alpha-D-Glucose => alpha-D-Glucose 6-phosphate. ATP + alpha-D-Glucose <=> ADP + alpha-D-Glucose 6-phosphate (R01786, EC 2.7.1.2). Catalysed by glucokinase: Msil_0161.
2. alpha-D-Glucose 6-phosphate => D-Glucose 1-phosphate. D-Glucose 1-phosphate <=> alpha-D-Glucose 6-phosphate (R00959, EC 5.4.2.2). Catalysed by phosphoglucomutase: Msil_0212; phosphomannomutase / phosphoglucomutase: Msil_2810.
3. D-Glucose 1-phosphate => UDP-glucose. UTP + D-Glucose 1-phosphate <=> Diphosphate + UDP-glucose (R00289, EC 2.7.7.9). Catalysed by UTP--glucose-1-phosphate uridylyltransferase: Msil_3697.

UDP-GlcA/GalA biosynthesis, UDP-Glc => UDP-GlcA => UDP-GalA (module M00999, complete in this genome)
1. UDP-glucose => UDP-glucuronate. UDP-glucose + H2O + 2 NAD+ <=> UDP-glucuronate + 2 NADH + 2 H+ (R00286, EC 1.1.1.22). Catalysed by UDPglucose 6-dehydrogenase: Msil_2329.
2. UDP-glucuronate <=> UDP-D-galacturonate (R01385, EC 5.1.3.6). Catalysed by UDP-glucuronate 4-epimerase: Msil_1168.

ADP-LDmanHep biosynthesis, sedoheptulose-7P => ADP-LDmanHep (module M00064, partly present)
1. Sedoheptulose 7-phosphate => D-glycero-beta-D-manno-Heptose 7-phosphate. Reaction R05645. No gene is listed for this step.
2. D-glycero-beta-D-manno-Heptose 7-phosphate => D-glycero-beta-D-manno-Heptose 1,7-bisphosphate. ATP + D-glycero-beta-D-manno-Heptose 7-phosphate <=> ADP + D-glycero-beta-D-manno-Heptose 1,7-bisphosphate (R05646, EC 2.7.1.167). Catalysed by D-beta-D-heptose 7-phosphate kinase / D-beta-D-heptose 1-phosphate adenosyltransferase: Msil_0662.
3. D-glycero-beta-D-manno-Heptose 1,7-bisphosphate => D-glycero-beta-D-manno-Heptose 1-phosphate. D-glycero-beta-D-manno-Heptose 1,7-bisphosphate + H2O <=> D-glycero-beta-D-manno-Heptose 1-phosphate + Orthophosphate (R05647, EC 3.1.3.82). Catalysed by D-glycero-D-manno-heptose 1,7-bisphosphate phosphatase: Msil_0986.
4. D-glycero-beta-D-manno-Heptose 1-phosphate => ADP-D-glycero-beta-D-manno-heptose. ATP + D-glycero-beta-D-manno-Heptose 1-phosphate <=> Diphosphate + ADP-D-glycero-beta-D-manno-heptose (R05644, EC 2.7.7.70). Catalysed by D-beta-D-heptose 7-phosphate kinase / D-beta-D-heptose 1-phosphate adenosyltransferase: Msil_0662.
5. ADP-D-glycero-beta-D-manno-heptose => ADP-L-glycero-beta-D-manno-heptose. Reaction R05176. No gene is listed for this step.

UDP-MurNAc biosynthesis, anhMurNAc => UDP-MurNAc (module M00996, partly present)
1. 1,6-Anhydro-N-acetyl-beta-muramate => N-Acetylmuramic acid 6-phosphate. ATP + 1,6-Anhydro-N-acetyl-beta-muramate + H2O <=> ADP + N-Acetylmuramic acid 6-phosphate (R12755, EC 2.7.1.170). Catalysed by anhydro-N-acetylmuramic acid kinase: Msil_1612.
2. N-Acetylmuramic acid 6-phosphate => N-Acetylmuramate. Reaction R11785. No gene is listed for this step.
3. N-Acetylmuramate => N-Acetylmuramic acid alpha-1-phosphate. N-Acetylmuramate + ATP <=> N-Acetylmuramic acid alpha-1-phosphate + ADP (R11024, EC 2.7.1.221). Catalysed by N-acetylmuramate 1-kinase: Msil_0666.
4. N-Acetylmuramic acid alpha-1-phosphate => UDP-N-acetylmuramate. N-Acetylmuramic acid alpha-1-phosphate + UTP <=> UDP-N-acetylmuramate + Diphosphate (R11025, EC 2.7.7.99). Catalysed by N-acetyl-alpha-D-muramate 1-phosphate uridylyltransferase: Msil_0665.

Further reactions
* D-glycero-alpha-D-manno-Heptose 1,7-bisphosphate => D-glycero-alpha-D-manno-Heptose 1-phosphate. D-glycero-alpha-D-manno-Heptose 1,7-bisphosphate + H2O <=> D-glycero-alpha-D-manno-Heptose 1-phosphate + Orthophosphate (R09771, EC 3.1.3.83). Catalysed by D-glycero-D-manno-heptose 1,7-bisphosphate phosphatase: Msil_0986.
* GDP-4-dehydro-6-deoxy-D-mannose => GDP-L-fucose. GDP-L-fucose + NADP+ <=> GDP-4-dehydro-6-deoxy-D-mannose + NADPH + H+ (R05692, EC 1.1.1.271). Catalysed by GDP-L-fucose synthase: Msil_0081.
* UDP-glucose <=> UDP-alpha-D-galactose (R00291, EC 5.1.3.2). Catalysed by UDP-glucose 4-epimerase: Msil_2717, Msil_3696.
* D-Glucose 1-phosphate => ADP-glucose. ATP + D-Glucose 1-phosphate <=> Diphosphate + ADP-glucose (R00948, EC 2.7.7.27). Catalysed by glucose-1-phosphate adenylyltransferase: Msil_0214.
* alpha-D-Glucose 6-phosphate <=> D-Fructose 6-phosphate (R13199, EC 5.3.1.9). Catalysed by glucose-6-phosphate isomerase: Msil_1859.
* N-Acetyl-D-glucosamine => N-Acetyl-alpha-D-glucosamine 1-phosphate. N-Acetyl-D-glucosamine + ATP <=> N-Acetyl-alpha-D-glucosamine 1-phosphate + ADP (R08968, EC 2.7.1.162, 2.7.1.-). Catalysed by N-acetylmuramate 1-kinase: Msil_0666.
* D-Fructose => D-Fructose 6-phosphate. ATP + D-Fructose <=> ADP + D-Fructose 6-phosphate (R00760, EC 2.7.1.4). Catalysed by fructokinase: Msil_0618.

Modules complete in this genome
* UDP-Glc biosynthesis, Glc => UDP-Glc (M00549)
* dTDP-L-Rha biosynthesis, Glc-1P => dTDP-L-Rha (M00793)
* UDP-GlcNAc biosynthesis, prokaryotes, Fru-6P => UDP-GlcNAc (M00909)
* UDP-MurNAc biosynthesis, Fru-6P => UDP-MurNAc (M00995)
* GDP-L-Fuc biosynthesis, GDP-Man => GDP-L-Fuc (M01016)
* UDP-GlcA/GalA biosynthesis, UDP-Glc => UDP-GlcA => UDP-GalA (M00999)
* GDP-D-Rha4N biosynthesis, Fru-6P => GDP-D-Rha4N (M01006)
* GDP-Man biosynthesis, Fru-6P => GDP-Man (M01000)
